One subsystem of ModelinRefCondition_gam6p_c (bgoli/cbmpy-dev), a genome-scale metabolic model of an organism or community that the file does not name: 24 reactions.
The model file names no subsystems; reactions are grouped by the subsystem or pathway that their identifiers have in BiGG, VMH, KEGG or MetaCyc, so a group may be only a fragment of its pathway.

reaction | equation | compartment | EC | gene rule | PMID
glycerol-3-phosphate acyltransferase (C16_1) | cis-hexadec-9-enoyl-[acyl-carrier protein] (n-C16_1) + Glycerol 3-phosphate -> acyl carrier protein + 1-hexadec-9-enoyl-sn-glycerol 3-phosphate | cytosol | 2.3.1.15 | - | -
1-hexadec-7-enoyl-sn-glycerol 3-phosphate O-acyltransferase (n-C16_1) | cis-hexadec-9-enoyl-[acyl-carrier protein] (n-C16_1) + 1-hexadec-9-enoyl-sn-glycerol 3-phosphate -> acyl carrier protein + 1,2-dihexadec-9-enoyl-sn-glycerol 3-phosphate | cytosol | 2.3.1.51 | - | -
Phosphatidate phosphatase (n-C16_1) | H2O + 1,2-dihexadec-9-enoyl-sn-glycerol 3-phosphate -> Phosphate + 1,2-Diacyl-sn-glycerol (dihexadec-9-enoyl, n-C16_1) | cytosol | - | - | -
CDP-diacylglycerol synthetase (n-C16_1) | H+ + 1,2-dihexadec-9-enoyl-sn-glycerol 3-phosphate + CTP -> Diphosphate + CDP-1,2-dihexadec-9-enoylglycerol | cytosol | 2.7.7.41 | - | -
Phosphatidylglycerol synthase (n-C16_1) | CDP-1,2-dihexadec-9-enoylglycerol + Glycerol 3-phosphate -> H+ + CMP + Phosphatidylglycerophosphate (dihexadec-9-enoyl, n-C16_1) | cytosol | 2.7.8.5 | - | -
phosphatidylglycerol phosphate phosphatase (n-C16_1) | H2O + Phosphatidylglycerophosphate (dihexadec-9-enoyl, n-C16_1) -> Phosphate + Phosphatidylglycerol (dihexadec-9-enoyl, n-C16_1) | cytosol | 3.1.3.27 | - | -
glycerol-3-phosphate acyltransferase (C16_0) | Palmitoyl-ACP (n-C16_0ACP) + Glycerol 3-phosphate -> acyl carrier protein + 1-hexadecanoyl-sn-glycerol 3-phosphate | cytosol | 2.3.1.15 | - | -
1-hexadecanoyl-sn-glycerol 3-phosphate O-acyltransferase (n-C16_0) | Palmitoyl-ACP (n-C16_0ACP) + 1-hexadecanoyl-sn-glycerol 3-phosphate -> acyl carrier protein + 1,2-dihexadecanoyl-sn-glycerol 3-phosphate | cytosol | 2.3.1.51 | - | -
CDP-diacylglycerol synthetase (n-C16_0) | H+ + 1,2-dihexadecanoyl-sn-glycerol 3-phosphate + CTP -> Diphosphate + CDP-1,2-dihexadecanoylglycerol | cytosol | 2.7.7.41 | - | -
Phosphatidylglycerol synthase (n-C16_0) | CDP-1,2-dihexadecanoylglycerol + Glycerol 3-phosphate -> H+ + CMP + Phosphatidylglycerophosphate (dihexadecanoyl, n-C16_0) | cytosol | 2.7.8.5 | - | -
phosphatidylglycerol phosphate phosphatase (n-C16_0) | H2O + Phosphatidylglycerophosphate (dihexadecanoyl, n-C16_0) -> Phosphate + Phosphatidylglycerol (dihexadecanoyl, n-C16_0) | cytosol | 3.1.3.27 | - | -
Phosphatidate phosphatase (n-C16_0) | H2O + 1,2-dihexadecanoyl-sn-glycerol 3-phosphate -> Phosphate + 1,2-Diacyl-sn-glycerol (dihexadecanoyl, n-C16_0) | cytosol | 3.1.3.4 | - | -
glycerol-3-phosphate acyltransferase (C18_1) | cis-octadec-11-enoyl-[acyl-carrier protein] (n-C18_1) + Glycerol 3-phosphate -> acyl carrier protein + 1-octadec-11-enoyl-sn-glycerol 3-phosphate | cytosol | 2.3.1.15 | - | -
1-octadec-7-enoyl-sn-glycerol 3-phosphate O-acyltransferase (n-C18_1) | 1-octadec-11-enoyl-sn-glycerol 3-phosphate + cis-octadec-11-enoyl-[acyl-carrier protein] (n-C18_1) -> acyl carrier protein + 1,2-dioctadec-11-enoyl-sn-glycerol 3-phosphate | cytosol | 2.3.1.51 | - | -
CDP-diacylglycerol synthetase (n-C18_1) | H+ + 1,2-dioctadec-11-enoyl-sn-glycerol 3-phosphate + CTP -> Diphosphate + CDP-1,2-dioctadec-11-enoylglycerol | cytosol | 2.7.7.41 | - | -
Phosphatidylglycerol synthase (n-C18_1) | CDP-1,2-dioctadec-11-enoylglycerol + Glycerol 3-phosphate -> H+ + CMP + Phosphatidylglycerophosphate (dioctadec-11-enoyl, n-C18_1) | cytosol | 2.7.8.5 | - | -
phosphatidylglycerol phosphate phosphatase (n-C18_1) | H2O + Phosphatidylglycerophosphate (dioctadec-11-enoyl, n-C18_1) -> Phosphate + Phosphatidylglycerol (dioctadec-enoyl, n-C18_1) | cytosol | 3.1.3.27 | - | -
Phosphatidate phosphatase (n-C18_1) | H2O + 1,2-dioctadec-11-enoyl-sn-glycerol 3-phosphate -> Phosphate + 1,2-Diacyl-sn-glycerol (dioctadec-11-enoyl, n-C18_1) | cytosol | - | - | -
glycerol-3-phosphate acyltransferase (C18_0) | Octadecanoyl-ACP (n-C18_0ACP) + Glycerol 3-phosphate -> acyl carrier protein + 1-octadecanoyl-sn-glycerol 3-phosphate | cytosol | 2.3.1.15 | - | -
1-octadecanoyl-sn-glycerol 3-phosphate O-acyltransferase (n-C18_0) | 1-octadecanoyl-sn-glycerol 3-phosphate + Octadecanoyl-ACP (n-C18_0ACP) -> acyl carrier protein + 1,2-dioctadecanoyl-sn-glycerol 3-phosphate | cytosol | 2.3.1.51 | - | -
Phosphatidate phosphatase (n-C18_0) | H2O + 1,2-dioctadecanoyl-sn-glycerol 3-phosphate -> Phosphate + 1,2-Diacyl-sn-glycerol (dioctadecanoyl, n-C18_0) | cytosol | - | - | -
CDP-diacylglycerol synthetase (n-C18_0) | H+ + 1,2-dioctadecanoyl-sn-glycerol 3-phosphate + CTP -> Diphosphate + CDP-1,2-dioctadecanoylglycerol | cytosol | 2.7.7.41 | - | -
Phosphatidylglycerol synthase (n-C18_0) | CDP-1,2-dioctadecanoylglycerol + Glycerol 3-phosphate -> H+ + CMP + Phosphatidylglycerophosphate (dioctadecanoyl, n-C18_0) | cytosol | 2.7.8.5 | - | -
phosphatidylglycerol phosphate phosphatase (n-C18_0) | H2O + Phosphatidylglycerophosphate (dioctadecanoyl, n-C18_0) -> Phosphate + Phosphatidylglycerol (dioctadecanoyl, n-C18_0) | cytosol | 3.1.3.27 | - | -

Subsystem: Glycerophospholipid metabolism